Fatty acid biosynthesis in Gardnerella vaginalis
Subsystem of 2702.149 (emmamglass/Gardnerella_Pangenome), a genome-scale metabolic model of Gardnerella vaginalis. It holds 36 reactions and 6 genes.
The model file names no subsystems; reactions are grouped by the subsystem or pathway that their identifiers have in BiGG, VMH, KEGG or MetaCyc, so a group may be only a fragment of its pathway.
Identifiers like gvh:HMPREF9231_0620 are KEGG genes, often of other species, which seem to stand in for this genome's matching genes.

1. Acyl-Coenzyme A Ligase (rxn37337_c), EC 6.2.1.3
   ATP + CoA + Palmitate => PPi + AMP + H+ + Palmitoyl-CoA  (cytosol)
   Genes: gvh:HMPREF9231_0620 or gvh:HMPREF9231_0834 or gvg:HMPREF0421_20805

2. (3R)-3-Hydroxypalmitoyl-[acyl-carrier-protein]:NADP+ oxidoreductase (rxn31257_c), EC 1.1.1.100, 2.3.1.85, 2.3.1.86
   R-3-hydroxypalmitoyl-acyl-carrierprotein- + NADP + 2 H+ <=> 3-oxohexadecanoyl-acp + NADPH  (cytosol)
   Genes: dwd:DSCW_59060 or gvg:HMPREF0421_21228

3. 3-oxoacyl-[acyl-carrier-protein] synthase (rxn31276_c), EC 2.3.1.179, 2.3.1.180, 2.3.1.41
   Myristoyl-ACP + Malonyl-acyl-carrierprotein- <=> CO2 + 3-oxohexadecanoyl-acp + ACP  (cytosol)
   Genes: gvg:HMPREF0421_21228

4. Acetoacetyl-[Acyl-Carrier Protein] Synthase (rxn37965_c), EC 2.3.1.179, 2.3.1.180, 2.3.1.41
   Acetyl-ACP + Malonyl-acyl-carrierprotein- <=> CO2 + Acetoacetyl-ACP + ACP  (cytosol)
   Genes: gvg:HMPREF0421_21228

5. (3R)-3-Hydroxybutanoyl-[acyl-carrier protein]:NADP+ oxidoreductase (rxn31254_c), EC 1.1.1.100, 2.3.1.85, 2.3.1.86
   (R)-3-Hydroxybutanoyl-[acyl-carrier protein] + NADP <=> Acetoacetyl-ACP + NADPH  (cytosol)
   Genes: dwd:DSCW_59060 or gvg:HMPREF0421_21228

6. 3-Oxoacyl-[Acyl-Carrier-Protein] Synthase Homolog (rxn30096_c), EC 2.3.1.-, 2.3.1.179, 2.3.1.41
   hexadecanoyl-acp + H+ + Malonyl-acyl-carrierprotein- <=> CO2 + ACP + 3-Oxostearoyl-[acp]  (cytosol)
   Genes: gvg:HMPREF0421_21228

7. Beta-Ketoacyl-Acp Synthetase (rxn38490_c), EC 2.3.1.179, 2.3.1.180, 2.3.1.41
   Dodecanoyl-ACP + Malonyl-acyl-carrierprotein- <=> CO2 + 3-oxotetradecanoyl-acp + ACP  (cytosol)
   Genes: gvg:HMPREF0421_21228

8. 3-Oxo-Meristoyl-[Acyl-Carrier Protein] Reductase (rxn38492_c), EC 1.1.1.100, 2.3.1.85, 2.3.1.86
   HMA + NADP <=> 3-oxotetradecanoyl-acp + NADPH  (cytosol)
   Genes: dwd:DSCW_59060 or gvg:HMPREF0421_21228

9. 3-oxo-dodecanoyl-[acyl-carrier protein] synthase (rxn38487_c), EC 2.3.1.179, 2.3.1.180, 2.3.1.41
   Decanoyl-ACP + Malonyl-acyl-carrierprotein- <=> CO2 + 3-oxododecanoyl-acp + ACP  (cytosol)
   Genes: gvg:HMPREF0421_21228

10. 3-Oxo-Dodecanoyl-[Acyl-Carrier Protein] Reductase (rxn38489_c), EC 1.1.1.100, 2.3.1.85, 2.3.1.86
   D-3-Hydroxydodecanoyl-[acp] + NADP <=> 3-oxododecanoyl-acp + NADPH  (cytosol)
   Genes: dwd:DSCW_59060 or gvg:HMPREF0421_21228

11. FabD (rxn30156_c), EC 2.3.1.39, 2.3.1.85, 2.3.1.86
   Malonyl-CoA + H+ + ACP <=> CoA + Malonyl-acyl-carrierprotein-  (cytosol)
   Genes: gvg:HMPREF0421_21228

12. 3-oxo-decanoyl-[acyl-carrier protein] synthase (rxn38486_c), EC 2.3.1.179, 2.3.1.180, 2.3.1.41
   Octanoyl-ACP + Malonyl-acyl-carrierprotein- <=> CO2 + 3-oxodecanoyl-acp + ACP  (cytosol)
   Genes: gvg:HMPREF0421_21228

13. (3R)-3-Hydroxydecanoyl-[acyl-carrier-protein]:NADP+ oxidoreductase (rxn31255_c), EC 1.1.1.100, 2.3.1.85, 2.3.1.86
   (R)-3-Hydroxydecanoyl-[acyl-carrier protein] + NADP <=> 3-oxodecanoyl-acp + NADPH + H+  (cytosol)
   Genes: dwd:DSCW_59060 or gvg:HMPREF0421_21228

14. 3-oxoacyl-[acyl-carrier-protein] synthase III, beta-ketoacyl-ACP synthase III / 3-ketoacyl-acyl carrier protein synthase III (KAS III) (rxn31225_c), EC 2.3.1.179, 2.3.1.180, 2.3.1.38
   Acetyl-CoA + ACP <=> CoA + Acetyl-ACP  (cytosol)
   Genes: gvg:HMPREF0421_21228

15. 3-oxo-hexanoyl-[acyl-carrier protein] synthase (rxn38482_c), EC 2.3.1.179, 2.3.1.180, 2.3.1.41
   Butyryl-ACP + Malonyl-acyl-carrierprotein- <=> CO2 + 3-Oxohexanoyl-[acp] + ACP  (cytosol)
   Genes: gvg:HMPREF0421_21228

16. 3-Hydroxyhexanoyl-[Acyl-Carrier Protein] Reductase (rxn38484_c), EC 1.1.1.100, 2.3.1.85, 2.3.1.86
   D-3-Hydroxyhexanoyl-[acp] + NADP <=> 3-Oxohexanoyl-[acp] + NADPH  (cytosol)
   Genes: dwd:DSCW_59060 or gvg:HMPREF0421_21228

17. 3-oxo-octanoyl-[acyl-carrier protein] synthase (rxn38485_c), EC 2.3.1.179, 2.3.1.180, 2.3.1.41
   H+ + Hexanoyl-ACP + Malonyl-acyl-carrierprotein- <=> CO2 + 3-oxooctanoyl-acp + ACP  (cytosol)
   Genes: gvg:HMPREF0421_21228

18. (3R)-3-Hydroxyoctanoyl-[acyl-carrier-protein]:NADP+ oxidoreductase (rxn31256_c), EC 1.1.1.100, 2.3.1.85, 2.3.1.86
   (R)-3-Hydroxyoctanoyl-[acyl-carrier protein] + NADP <=> 3-oxooctanoyl-acp + NADPH + H+  (cytosol)
   Genes: dwd:DSCW_59060 or gvg:HMPREF0421_21228

19. 3-oxoacyl-[acyl-carrier-protein] reductase (rxn30175_c), EC 1.1.1.100
   3-Oxostearoyl-[acp] + NADPH + H+ <=> 3-Hydroxystearoyl-[acp] + NADP  (cytosol)
   Genes: dwd:DSCW_59060 or gvg:HMPREF0421_21228

20. 3-Hydroxyacyl-Thioester Dehydratase (rxn30140_c), EC 4.2.1.-
   3-Hydroxystearoyl-[acp] <=> (2E)-Octadecenoyl-[acp] + H2O  (cytosol)
   Genes: gvg:HMPREF0421_21228

21. Trans-Octadec-2-Enoyl-[Acyl-Carrier-Protein] Reductase (rxn25720_c), EC 1.3.1.-, 1.3.1.9
   Stearoyl-[acyl-carrier protein] + NAD <=> NADH + H+ + (2E)-Octadecenoyl-[acp]  (cytosol)
   Genes: gvg:HMPREF0421_21228

22. Trans Dodec-2-Enoyl-[Acp] Reductase (rxn25749_c), EC 1.3.1.9, 2.3.1.86
   Dodecanoyl-ACP + NAD <=> (2E)-Dodecenoyl-[acp] + NADH + 2 H+  (cytosol)
   Genes: gvg:HMPREF0421_21228

23. Fatty-Acid Synthase (rxn31325_c), EC 2.3.1.85, 2.3.1.86, 4.2.1.58
   D-3-Hydroxydodecanoyl-[acp] <=> H2O + (2E)-Dodecenoyl-[acp]  (cytosol)
   Genes: gvg:HMPREF0421_21228

24. 2enoyl-acp reductase (c10:0) (rxn31272_c), EC 1.3.1.9, 2.3.1.86
   Decanoyl-ACP + NAD <=> (2E)-Decenoyl-[acp] + NADH + 2 H+  (cytosol)
   Genes: gvg:HMPREF0421_21228

25. Fatty-Acid Synthase (rxn31324_c), EC 2.3.1.85, 2.3.1.86, 4.2.1.58
   (R)-3-Hydroxydecanoyl-[acyl-carrier protein] <=> H2O + H+ + (2E)-Decenoyl-[acp]  (cytosol)
   Genes: gvg:HMPREF0421_21228

26. Fatty-Acid Synthase (rxn31323_c), EC 2.3.1.85, 2.3.1.86, 4.2.1.58
   (R)-3-Hydroxyoctanoyl-[acyl-carrier protein] <=> (2E)-Octenoyl-[acp] + H2O  (cytosol)
   Genes: gvg:HMPREF0421_21228

27. Trans Oct-2-Enoyl-[Acp] Reductase (rxn25746_c), EC 1.3.1.9, 2.3.1.86
   Octanoyl-ACP + NAD <=> NADH + H+ + (2E)-Octenoyl-[acp]  (cytosol)
   Genes: gvg:HMPREF0421_21228

28. Fatty-Acid Synthase (rxn31326_c), EC 2.3.1.85, 2.3.1.86, 4.2.1.59
   HMA <=> (2E)-Tetradecenoyl-[acp] + H2O  (cytosol)
   Genes: gvg:HMPREF0421_21228

29. C-acyltransferase(decarboxylating, oxoacyl- and enoyl-reducing) (rxn31275_c), EC 1.3.1.9, 2.3.1.86
   NAD + Myristoyl-ACP <=> NADH + 2 H+ + (2E)-Tetradecenoyl-[acp]  (cytosol)
   Genes: gvg:HMPREF0421_21228

30. 2enoyl-acp reductase (c16:0) (rxn31277_c), EC 1.3.1.9, 2.3.1.86
   NAD + hexadecanoyl-acp <=> (2E)-Hexadecenoyl-[acp] + NADH + H+  (cytosol)
   Genes: gvg:HMPREF0421_21228

31. Fatty-Acid Synthase (rxn31327_c), EC 2.3.1.85, 2.3.1.86, 4.2.1.61
   2 H+ + R-3-hydroxypalmitoyl-acyl-carrierprotein- <=> H2O + (2E)-Hexadecenoyl-[acp]  (cytosol)
   Genes: gvg:HMPREF0421_21228

32. Trans Hex-2-Enoyl-[Acp]-Reductase (rxn25745_c), EC 1.3.1.9, 2.3.1.86
   Hexanoyl-ACP + NAD <=> (2E)-Hexenoyl-[acp] + NADH + H+  (cytosol)
   Genes: gvg:HMPREF0421_21228

33. Fatty-Acid Synthase (rxn31322_c), EC 2.3.1.85, 2.3.1.86, 4.2.1.58
   D-3-Hydroxyhexanoyl-[acp] <=> H2O + (2E)-Hexenoyl-[acp]  (cytosol)
   Genes: gvg:HMPREF0421_21228

34. 2enoyl-acp reductase (c4:0) (rxn31253_c), EC 1.3.1.9, 2.3.1.86
   Butyryl-ACP + NAD <=> But-2-enoyl-[acyl-carrier protein] + NADH + 2 H+  (cytosol)
   Genes: gvg:HMPREF0421_21228

35. Crotonoyl-[Acyl-Carrier-Protein] Hydratase (rxn31321_c), EC 4.2.1.58
   (R)-3-Hydroxybutanoyl-[acyl-carrier protein] <=> H2O + But-2-enoyl-[acyl-carrier protein]  (cytosol)
   Genes: gvg:HMPREF0421_21228

36. ACCOACr (rxn38011_c), EC 6.4.1.2
   ATP + Acetyl-CoA + H2CO3 => ADP + Phosphate + H+ + Malonyl-CoA  (cytosol)
   Genes: gvh:HMPREF9231_0303